Path2Models BMID000000140350: Fatty acid biosynthesis
Organism: Clavibacter michiganensis subsp. michiganensis (strain NCPPB 382)
20 reactions and 11 genes.
The model assigns no subsystems; reactions are grouped by the KEGG pathway of their KEGG reaction, so a group may be only a fragment of its pathway. Arrows are two-way because the pipeline did not curate directions.

1. R07763 (MNXR192_i), EC 1.1.1.100
   H(+) + 3-Oxostearoyl-[acp] + NADPH <-> 3-Hydroxyoctadecanoyl-[acp] + NADP(+)  (intracellular)
   Genes: CMM_1722

2. (3R)-3-Hydroxypalmitoyl-[acyl-carrier-protein]:NADP+ oxidoreductase (MNXR190_i), EC 1.1.1.100, 2.3.1.85, 2.3.1.86
   H(+) + 3-oxopalmitoyl-[acyl-carrier protein] + NADPH <-> (3R)-3-Hydroxypalmitoyl-[acyl-carrier protein] + NADP(+)  (intracellular)
   Genes: CMM_1722

3. (3R)-3-Hydroxytetradecanoyl-[acyl-carrier-protein]:NADP+ oxidoreductase (MNXR188_i), EC 1.1.1.100, 2.3.1.85, 2.3.1.86
   H(+) + 3-Oxotetradecanoyl-[acp] + NADPH <-> (3R)-3-Hydroxytetradecanoyl-[acyl-carrier protein] + NADP(+)  (intracellular)
   Genes: CMM_1722

4. (3R)-3-Hydroxydodecanoyl-[acyl-carrier-protein]:NADP+ oxidoreductase (MNXR186_i), EC 1.1.1.100, 2.3.1.85, 2.3.1.86
   H(+) + 3-Oxododecanoyl-[acp] + NADPH <-> (R)-3-Hydroxydodecanoyl-[acp] + NADP(+)  (intracellular)
   Genes: CMM_1722

5. (3R)-3-Hydroxydecanoyl-[acyl-carrier-protein]:NADP+ oxidoreductase (MNXR185_i), EC 1.1.1.100, 2.3.1.85, 2.3.1.86
   H(+) + 3-Oxodecanoyl-[acp] + NADPH <-> (3R)-3-Hydroxydecanoyl-[acyl-carrier protein] + NADP(+)  (intracellular)
   Genes: CMM_1722

6. (3R)-3-Hydroxyoctanoyl-[acyl-carrier-protein]:NADP+ oxidoreductase (MNXR196_i), EC 1.1.1.100, 2.3.1.85, 2.3.1.86
   H(+) + 3-Oxooctanoyl-[acp] + NADPH <-> (3R)-3-Hydroxyoctanoyl-[acyl-carrier protein] + NADP(+)  (intracellular)
   Genes: CMM_1722

7. (3R)-3-Hydroxyhexanoyl-[acyl-carrier-protein]:NADP+ oxidoreductase (MNXR195_i), EC 1.1.1.100, 2.3.1.85, 2.3.1.86
   H(+) + 3-Oxohexanoyl-[acp] + NADPH <-> (R)-3-Hydroxyhexanoyl-[acp] + NADP(+)  (intracellular)
   Genes: CMM_1722

8. (3R)-3-Hydroxybutanoyl-[acyl-carrier protein]:NADP+ oxidoreductase (MNXR15709_i), EC 1.1.1.100, 2.3.1.85, 2.3.1.86
   H(+) + acetoacetyl-[acyl-carrier protein] + NADPH <-> NADP(+) + (3R)-3-Hydroxybutanoyl-[acyl-carrier protein]  (intracellular)
   Genes: CMM_1722

9. acetyl-CoA:[acyl-carrier-protein] S-acetyltransferase (MNXR35617_i), EC 2.3.1.179, 2.3.1.180, 2.3.1.38, 2.3.1.41, 2.3.1.85, 2.3.1.86
   CoA + acetyl-[acyl-carrier protein] <-> acetyl-CoA(4-) + holo-[acyl-carrier protein]  (intracellular)
   Genes: CMM_1618 or CMM_2155

10. R07762 (MNXR36453_i), EC 2.3.1.179, 2.3.1.199, 2.3.1.41
   CO(2) + 3-Oxostearoyl-[acp] + holo-[acyl-carrier protein] <-> carboxyacetyl-[acyl-carrier protein] + palmitoyl-[acyl-carrier protein]  (intracellular)
   Genes: CMM_0681 or CMM_1616

11. Acyl-[acyl-carrier-protein]:malonyl-[acyl-carrier-protein] C-acyltransferase (decarboxylating) (MNXR36022_i), EC 2.3.1.179, 2.3.1.180, 2.3.1.41, 2.3.1.85, 2.3.1.86
   acetyl-[acyl-carrier protein] + carboxyacetyl-[acyl-carrier protein] <-> acetoacetyl-[acyl-carrier protein] + CO(2) + holo-[acyl-carrier protein]  (intracellular)
   Genes: CMM_1618 or CMM_2155 or CMM_0681 or CMM_1616

12. Tetradecanoyl-[acyl-carrier protein]:malonyl-[acyl-carrier-protein] C-acyltransferase (decarboxylating) (MNXR36129_i), EC 2.3.1.179, 2.3.1.180, 2.3.1.41, 2.3.1.85, 2.3.1.86
   CO(2) + 3-oxopalmitoyl-[acyl-carrier protein] + holo-[acyl-carrier protein] <-> carboxyacetyl-[acyl-carrier protein] + myristoyl-[acyl-carrier protein]  (intracellular)
   Genes: CMM_0681 or CMM_1616

13. dodecanoyl-[acyl-carrier-protein]:malonyl-[acyl-carrier-protein] C-acyltransferase (decarboxylating) (MNXR54913_i), EC 2.3.1.179, 2.3.1.180, 2.3.1.41, 2.3.1.85, 2.3.1.86
   CO(2) + 3-Oxotetradecanoyl-[acp] + holo-[acyl-carrier protein] <-> carboxyacetyl-[acyl-carrier protein] + a dodecanoyl-[acp]  (intracellular)
   Genes: CMM_0681 or CMM_1616

14. Decanoyl-[acyl-carrier protein]:malonyl-[acyl-carrier-protein] C-acyltransferase (decarboxylating) (MNXR36128_i), EC 2.3.1.179, 2.3.1.180, 2.3.1.41, 2.3.1.85, 2.3.1.86
   CO(2) + 3-Oxododecanoyl-[acp] + holo-[acyl-carrier protein] <-> decanoyl-[acyl-carrier protein] + carboxyacetyl-[acyl-carrier protein]  (intracellular)
   Genes: CMM_0681 or CMM_1616

15. Octanoyl-[acyl-carrier protein]:malonyl-[acyl-carrier-protein] C-acyltransferase (decarboxylating) (MNXR36127_i), EC 2.3.1.179, 2.3.1.180, 2.3.1.41, 2.3.1.85, 2.3.1.86
   CO(2) + 3-Oxodecanoyl-[acp] + holo-[acyl-carrier protein] <-> carboxyacetyl-[acyl-carrier protein] + octanoyl-[acyl-carrier protein]  (intracellular)
   Genes: CMM_0681 or CMM_1616

16. hexanoyl-[acyl-carrier protein]:malonyl-[acyl-carrier-protein] C-acyltransferase (decarboxylating) (MNXR36126_i), EC 2.3.1.179, 2.3.1.180, 2.3.1.41, 2.3.1.85, 2.3.1.86
   CO(2) + 3-Oxooctanoyl-[acp] + holo-[acyl-carrier protein] <-> carboxyacetyl-[acyl-carrier protein] + Hexanoyl-[acp]  (intracellular)
   Genes: CMM_0681 or CMM_1616

17. butyryl-[acyl-carrier protein]:malonyl-[acyl-carrier-protein] C-acyltransferase (decarboxylating) (MNXR36125_i), EC 2.3.1.179, 2.3.1.180, 2.3.1.41, 2.3.1.85, 2.3.1.86
   CO(2) + 3-Oxohexanoyl-[acp] + holo-[acyl-carrier protein] <-> carboxyacetyl-[acyl-carrier protein] + Butyryl-[acp]  (intracellular)
   Genes: CMM_0681 or CMM_1616

18. Malonyl-CoA:[acyl-carrier-protein] S-malonyltransferase (MNXR35619_i), EC 2.3.1.0, 2.3.1.39, 2.3.1.85, 2.3.1.86
   CoA + carboxyacetyl-[acyl-carrier protein] <-> malonyl-CoA(5-) + holo-[acyl-carrier protein]  (intracellular)
   Genes: CMM_1619

19. Acetyl-CoA:carbon-dioxide ligase (ADP-forming) (MNXR358_i), EC 6.4.1.2
   H(+) + malonyl-CoA(5-) + ADP + phosphate <-> acetyl-CoA(4-) + ATP + bicarbonate  (intracellular)
   Genes: CMM_0991

20. Palmitate:CoA ligase (AMP-forming) (MNXR2003_i), EC 6.2.1.12, 6.2.1.3
   diphosphate(3-) + AMP + palmitoyl-CoA <-> palmitate + CoA + ATP  (intracellular)
   Genes: CMM_1414 or CMM_1418 or CMM_1877 or CMM_2418